# De Novo Triacylglycerol Biosynthesis TG(16:1(9Z)/22:1(13Z)/18:3(6Z,9Z,12Z)) (PW137048)

Organism: Mus musculus
Category: Metabolic
Propagated by homology from PW022286

## Reactions among these elements
1. Dihydroxyacetone phosphate + NADH => Glycerol 3-phosphate + NAD; catalyst: Glycerol-3-phosphate dehydrogenase [NAD(+)], cytoplasmic (Gpd1)
2. Palmitoleyl-CoA + Glycerol 3-phosphate => Coenzyme A + LysoPA(16:1(9Z)/0:0); catalyst: Glycerol-3-phosphate acyltransferase (Gpam), glycerol-3-phosphate acyltransferase
3. LysoPA(16:1(9Z)/0:0) + Erucoyl-CoA => Coenzyme A + PA(16:1(9Z)/22:1(13Z)); catalyst: 1-Acyl-sn-glycerol-3-phosphate acyltransferase (Agpat2)
4. PA(16:1(9Z)/22:1(13Z)) + Water => DG(16:1(9Z)/22:1(13Z)/0:0) + Phosphate; catalyst: Phosphatidate phosphatase (Lpin1)
5. DG(16:1(9Z)/22:1(13Z)/0:0) + γ-Linolenoyl-CoA => TG(16:1(9Z)/22:1(13Z)/18:3(6Z,9Z,12Z)) + Coenzyme A; catalyst: Diacylglycerol O-acyltransferase

## Proteins
Glycerol-3-phosphate dehydrogenase [NAD(+)], cytoplasmic (Gpd1, P13707); Glycerol-3-phosphate dehydrogenase [NAD(+)], cytoplasmic (Gpd1, Q5DTS5); Glycerol-3-phosphate acyltransferase; 1-acyl-sn-glycerol-3-phosphate acyltransferase

## Genes in the diagram
Gpam, Agpat1, Lpin1, Dgat1

## Metabolites
Coenzyme A; DG(16:1(9Z)/22:1(13Z)/0:0); Dihydroxyacetone phosphate; Erucoyl-CoA; Glycerol 3-phosphate; Hydrogen Ion; LysoPA(16:1(9Z)/0:0); NAD; NADH; PA(16:1(9Z)/22:1(13Z)); Palmitoleyl-CoA; Phosphate; TG(16:1(9Z)/22:1(13Z)/18:3(6Z,9Z,12Z)); Water; γ-Linolenoyl-CoA

## Summary
A triglyceride (TG, triacylglycerol, TAG, or triacylglyceride) is an ester derived from glycerol and three fatty acids. Triglycerides are the main constituents of body fat in humans and other animals, as well as vegetable fat. They are also present in the blood to enable the bidirectional transference of adipose fat and blood glucose from the liver, and are a major component of human skin oils. (Wikipedia) De novo biosynthesis of triglycerides is also known as the phosphatidic acid pathway, and it is mainly associated with the liver and adipose tissue. All membrane-localized enzymes are coloured dark green in the image. First, dihydroxyacetone phosphate (or glycerone phosphate) from glycolysis is used by the cytosolic enzyme glycerol-3-phosphate dehydrogenase [NAD(+)] to synthesize sn-glycerol 3-phosphate. Second, the mitochondrial outer membrane enzyme glycerol-3-phosphate acyltransferase esterifies an acyl-group to the sn-1 position of sn-glycerol 3-phosphate to form 1-acyl-sn-glycerol 3-phosphate (lysophosphatidic acid or LPA). The next three steps are localized to the endoplasmic reticulum membrane. The enzyme 1-acyl-sn-glycerol-3-phosphate acyltransferase converts LPA into phosphatidic acid (1,2-diacyl-sn-glycerol 3-phosphate) by esterifying an acyl-group to the sn-2 position of the glycerol backbone. Next, magnesium-dependent phosphatidate phosphatase catalyzes the conversion of phosphatidic acid into diacylglycerol. Last, the enzyme diacylglycerol O-acyltransferase synthesizes triacylglycerol from diacylglycerol and a fatty acyl-CoA.